Transport, extracellular in Lactobacillus johnsonii
Subsystem of Lactobacillus_johnsonii_MAG_01_testmultiplegenomes (TheMEMOLab/SalmonMicrobialGenomeAtlas_SMGA), a genome-scale metabolic model of Lactobacillus johnsonii. It holds 131 reactions and 38 genes.

reaction | equation | compartment | EC | gene rule | PMID
12DGR180ti: 1,2 diacylglycerol transport (extracellular to cytoplasm, n-C18:0) | 1,2-Diacyl-sn-glycerol (dioctadecanoyl, n-C18:0) [extracellular space] -> 1,2-Diacyl-sn-glycerol (dioctadecanoyl, n-C18:0) [cytosol] | several | - | - | -
4HBZt2: 4-Hydroxybenzoate transport via proton symport | 4-hydroxybenzoate [extracellular space] + proton [extracellular space] <-> 4-hydroxybenzoate [cytosol] + proton [cytosol] | several | - | - | -
5AOPt2: 5-Aminolevulinate Transport in via Proton Symport | 5-Amino-4-oxopentanoate [extracellular space] + proton [extracellular space] -> 5-Amino-4-oxopentanoate [cytosol] + proton [cytosol] | several | - | - | -
ACALDt: Acetaldehyde Reversible Transport | Acetaldehyde [extracellular space] <-> Acetaldehyde [cytosol] | several | - | - | -
ACGApts: N-Acetyl-D-glucosamine transport via PEP:Pyr PTS | N-acetyl-D-glucosamine [extracellular space] + Phosphoenolpyruvate [cytosol] -> N-acetyl-D-glucosamine 6-phosphate(2-) [cytosol] + Pyruvate [cytosol] | several | - | Lactobacillus_johnsonii_MAG_01__testmultiplegenomes.RAST.CDS.198 or Lactobacillus_johnsonii_MAG_01__testmultiplegenomes.RAST.CDS.518 | -
ACt2r: Acetate Reversible Transport via Proton Symport | Acetate [extracellular space] + proton [extracellular space] <-> Acetate [cytosol] + proton [cytosol] | several | - | - | -
ALAASPabc: L-alanyl-L-aspartate transport via ABC system | L-alanyl-L-aspartate [extracellular space] + ATP [cytosol] + Water [cytosol] -> ADP [cytosol] + L-alanyl-L-aspartate [cytosol] + proton [cytosol] + hydrogenphosphate [cytosol] | several | - | Lactobacillus_johnsonii_MAG_01__testmultiplegenomes.RAST.CDS.208 | -
ALAGLNabc: L-alanyl-L-glutamine transport via ABC system | L-alanyl-L-glutamine [extracellular space] + ATP [cytosol] + Water [cytosol] -> ADP [cytosol] + L-alanyl-L-glutamine [cytosol] + proton [cytosol] + hydrogenphosphate [cytosol] | several | - | Lactobacillus_johnsonii_MAG_01__testmultiplegenomes.RAST.CDS.208 | -
ALAGLUabc: L-alanyl-L-glutamate transport via ABC system | L-alanyl-L-glutamate [extracellular space] + ATP [cytosol] + Water [cytosol] -> ADP [cytosol] + L-alanyl-L-glutamate [cytosol] + proton [cytosol] + hydrogenphosphate [cytosol] | several | - | Lactobacillus_johnsonii_MAG_01__testmultiplegenomes.RAST.CDS.208 | -
ALAGLYabc: L-alanylglycine transport via ABC system | L-alanylglycine [extracellular space] + ATP [cytosol] + Water [cytosol] -> ADP [cytosol] + L-alanylglycine [cytosol] + proton [cytosol] + hydrogenphosphate [cytosol] | several | - | Lactobacillus_johnsonii_MAG_01__testmultiplegenomes.RAST.CDS.208 | -
ALAHISabc: L-alanyl-L-histidine transport via ABC system | L-alanyl-L-histidine [extracellular space] + ATP [cytosol] + Water [cytosol] -> ADP [cytosol] + L-alanyl-L-histidine [cytosol] + proton [cytosol] + hydrogenphosphate [cytosol] | several | - | Lactobacillus_johnsonii_MAG_01__testmultiplegenomes.RAST.CDS.208 | -
ALALEUabc: L-alanyl-L-leucine transport via ABC system | L-alanyl-L-leucine [extracellular space] + ATP [cytosol] + Water [cytosol] -> ADP [cytosol] + L-alanyl-L-leucine [cytosol] + proton [cytosol] + hydrogenphosphate [cytosol] | several | - | Lactobacillus_johnsonii_MAG_01__testmultiplegenomes.RAST.CDS.208 | -
ALATHRabc: L-alanyl-L-threonine transport via ABC system | L-alanyl-L-threonine [extracellular space] + ATP [cytosol] + Water [cytosol] -> ADP [cytosol] + L-alanyl-L-threonine [cytosol] + proton [cytosol] + hydrogenphosphate [cytosol] | several | - | Lactobacillus_johnsonii_MAG_01__testmultiplegenomes.RAST.CDS.208 | -
ALAt2r: L-Alanine Reversible Transport via Proton Symport | L-alanine [extracellular space] + proton [extracellular space] <-> L-alanine [cytosol] + proton [cytosol] | several | - | - | -
AMETt2: S-adenosyl-L-methionine transport in via proton symport | S-Adenosyl-L-methionine [extracellular space] + proton [extracellular space] -> S-Adenosyl-L-methionine [cytosol] + proton [cytosol] | several | - | - | -
AMPt2: AMP transport in via proton symport, irreversible | AMP [extracellular space] + proton [extracellular space] -> AMP [cytosol] + proton [cytosol] | several | - | - | -
ARBTpts: arbutin transport via PEP:Pyr PTS | Arbutin [extracellular space] + Phosphoenolpyruvate [cytosol] -> Arbutin 6-phosphate [cytosol] + Pyruvate [cytosol] | several | - | Lactobacillus_johnsonii_MAG_01__testmultiplegenomes.RAST.CDS.518 or Lactobacillus_johnsonii_MAG_01__testmultiplegenomes.RAST.CDS.198 | -
ARB_Dabc: L-arabinose transport via ABC system | D-Arabinose [extracellular space] + ATP [cytosol] + Water [cytosol] -> ADP [cytosol] + D-Arabinose [cytosol] + proton [cytosol] + hydrogenphosphate [cytosol] | several | - | - | -
ARGt2: L arginine transport in via proton symport | L-arginine [extracellular space] + proton [extracellular space] -> L-arginine [cytosol] + proton [cytosol] | several | - | - | -
r1667: Y+Lat2 Utilized Transport | L-arginine [extracellular space] + Ornithine [cytosol] <-> L-arginine [cytosol] + Ornithine [extracellular space] | several | - | Lactobacillus_johnsonii_MAG_01__testmultiplegenomes.RAST.CDS.252 | -
ARSENBabc: arsenobetaine transport in via ABC system | Arsenobetaine [extracellular space] + ATP [cytosol] + Water [cytosol] -> ADP [cytosol] + Arsenobetaine [cytosol] + proton [cytosol] + hydrogenphosphate [cytosol] | several | - | Lactobacillus_johnsonii_MAG_01__testmultiplegenomes.RAST.CDS.226 and Lactobacillus_johnsonii_MAG_01__testmultiplegenomes.RAST.CDS.225 and Lactobacillus_johnsonii_MAG_01__testmultiplegenomes.RAST.CDS.225 | -
ASNt2r: L-asparagine reversible transport via proton symport | L-asparagine [extracellular space] + proton [extracellular space] <-> L-asparagine [cytosol] + proton [cytosol] | several | - | - | -
ASPt2r: L-aspartate reversible transport via proton symport | L-aspartate [extracellular space] + proton [extracellular space] <-> L-aspartate [cytosol] + proton [cytosol] | several | - | - | -
BTNabc: Biotin transport via ABC system | ATP [cytosol] + Biotin [extracellular space] + Water [cytosol] -> ADP [cytosol] + Biotin [cytosol] + proton [cytosol] + hydrogenphosphate [cytosol] | several | - | Lactobacillus_johnsonii_MAG_01__testmultiplegenomes.RAST.CDS.2 | -
BTNt2: Biotin Reversible Transport via Proton Symport | Biotin [extracellular space] + proton [extracellular space] <-> Biotin [cytosol] + proton [cytosol] | several | - | - | -
CAt4i: Calcium transport via proton antiport, irreversible | calcium(2+) [extracellular space] + proton [cytosol] -> calcium(2+) [cytosol] + proton [extracellular space] | several | - | - | -
CBL1abc: Cob(1)alamin transport via ABC system | ATP [cytosol] + Cob(I)alamin [extracellular space] + Water [cytosol] -> ADP [cytosol] + Cob(I)alamin [cytosol] + proton [cytosol] + hydrogenphosphate [cytosol] | several | 3.6.3.33 | - | -
CD2abc1: cadmium transport out via ABC system | ATP [cytosol] + Cadmium [cytosol] + Water [cytosol] -> ADP [cytosol] + Cadmium [extracellular space] + proton [cytosol] + hydrogenphosphate [cytosol] | several | 3.6.3.3, 3.6.3.46 | Lactobacillus_johnsonii_MAG_01__testmultiplegenomes.RAST.CDS.429 | -
CD2t6r: cadmium transport out via antiport, reversible | Cadmium [cytosol] + proton [extracellular space] + potassium [extracellular space] <-> Cadmium [extracellular space] + proton [cytosol] + potassium [cytosol] | several | - | Lactobacillus_johnsonii_MAG_01__testmultiplegenomes.RAST.CDS.857 | -
Kt1r: potassium transport via uniport reversible (facilitated diffusion) | potassium [extracellular space] <-> potassium [cytosol] | several | - | - | -
ZN2t4: Zinc transport out via antiport | proton [extracellular space] + potassium [extracellular space] + Zinc [cytosol] <-> proton [cytosol] + potassium [cytosol] + Zinc [extracellular space] | several | - | Lactobacillus_johnsonii_MAG_01__testmultiplegenomes.RAST.CDS.857 | -
ZNabc: zinc transport via ABC system | ATP [cytosol] + Water [cytosol] + Zinc [extracellular space] -> ADP [cytosol] + proton [cytosol] + hydrogenphosphate [cytosol] + Zinc [cytosol] | several | 3.6.3.5 | Lactobacillus_johnsonii_MAG_01__testmultiplegenomes.RAST.CDS.597 | -
CELBpts: cellobiose transport via PEPPyr PTS | cellobiose [extracellular space] + Phosphoenolpyruvate [cytosol] -> 6-Phospho-beta-D-glucosyl-(1,4)-D-glucose [cytosol] + Pyruvate [cytosol] | several | - | Lactobacillus_johnsonii_MAG_01__testmultiplegenomes.RAST.CDS.234 | -
CGLYabc: L-cysteinylglycine transport via ABC system | ATP [cytosol] + L-cysteinylglycine [extracellular space] + Water [cytosol] -> ADP [cytosol] + L-cysteinylglycine [cytosol] + proton [cytosol] + hydrogenphosphate [cytosol] | several | - | Lactobacillus_johnsonii_MAG_01__testmultiplegenomes.RAST.CDS.208 | -
CH4t: Methane diffusion | Methane [cytosol] <-> Methane [extracellular space] | several | - | - | -
CHORt: chorismate transport in/out via proton symport | chorismate [extracellular space] + proton [extracellular space] <-> chorismate [cytosol] + proton [cytosol] | several | - | - | -
CLt4r: Chloride/proton antiport | 2 Chloride [extracellular space] + proton [cytosol] <-> 2 Chloride [cytosol] + proton [extracellular space] | several | - | - | -
CO2t: CO2 Transporter via Diffusion | Carbon dioxide [extracellular space] <-> Carbon dioxide [cytosol] | several | - | - | -
COAti: CoA transporter | Coenzyme A [extracellular space] -> Coenzyme A [cytosol] | several | - | - | -
COBALTt: cobalt transport out via proton antiporter | Co2+ [extracellular space] + proton [cytosol] <-> Co2+ [cytosol] + proton [extracellular space] | several | - | - | -
CTBTabc: Crotono-betaine ABC transport | ATP [cytosol] + crotonobetaine [extracellular space] + Water [cytosol] -> ADP [cytosol] + crotonobetaine [cytosol] + proton [cytosol] + hydrogenphosphate [cytosol] | several | - | Lactobacillus_johnsonii_MAG_01__testmultiplegenomes.RAST.CDS.225 and Lactobacillus_johnsonii_MAG_01__testmultiplegenomes.RAST.CDS.225 and Lactobacillus_johnsonii_MAG_01__testmultiplegenomes.RAST.CDS.226 | -
CYSt2r: L-cysteine reversible transport via proton symport | L-cysteine [extracellular space] + proton [extracellular space] <-> L-cysteine [cytosol] + proton [cytosol] | several | - | - | -
DADNt2: deoxyadenosine transport in via proton symport | 2-deoxyadenosine [extracellular space] + proton [extracellular space] -> 2-deoxyadenosine [cytosol] + proton [cytosol] | several | - | - | -
DALAt2r: D-Alanine Transport via Proton Symport | D-alanine [extracellular space] + proton [extracellular space] <-> D-alanine [cytosol] + proton [cytosol] | several | - | Lactobacillus_johnsonii_MAG_01__testmultiplegenomes.RAST.CDS.775 or Lactobacillus_johnsonii_MAG_01__testmultiplegenomes.RAST.CDS.775 | -
DAPabc: M-diaminopimelic acid ABC transport | meso-2,6-Diaminoheptanedioate [extracellular space] + ATP [cytosol] + Water [cytosol] -> meso-2,6-Diaminoheptanedioate [cytosol] + ADP [cytosol] + proton [cytosol] + hydrogenphosphate [cytosol] | several | - | - | -
DATPti: Dinucleoside transport (dATP) irreversible | dATP [extracellular space] -> dATP [cytosol] | several | - | - | -
DDCAt: Fatty acid (dodecanoate) transport via facilitated irreversible diffusion | laurate [extracellular space] <-> laurate [cytosol] | several | - | - | -
DSERt2r: d_Serine transport via proton symport | proton [extracellular space] + D-serine [extracellular space] <-> proton [cytosol] + D-serine [cytosol] | several | - | Lactobacillus_johnsonii_MAG_01__testmultiplegenomes.RAST.CDS.775 | -
D_LACt2: D-Lactate Transport via Proton Symport | proton [extracellular space] + D-lactate [extracellular space] <-> proton [cytosol] + D-lactate [cytosol] | several | - | - | -
ETOHt2r: ethanol reversible transport via proton symport | Ethanol [extracellular space] + proton [extracellular space] <-> Ethanol [cytosol] + proton [cytosol] | several | - | - | -
FE3abc: iron (III) transport via ABC system | ATP [cytosol] + Fe3+ [extracellular space] + Water [cytosol] -> ADP [cytosol] + Fe3+ [cytosol] + proton [cytosol] + hydrogenphosphate [cytosol] | several | 3.6.3.30 | - | -
FOLt: Folate Transport via Proton Symport | Folate [extracellular space] + proton [extracellular space] <-> Folate [cytosol] + proton [cytosol] | several | - | - | -
FRUpts: D-fructose transport via PEP:Pyr PTS | D-Fructose [extracellular space] + Phosphoenolpyruvate [cytosol] -> D-Fructose 1-phosphate [cytosol] + Pyruvate [cytosol] | several | - | Lactobacillus_johnsonii_MAG_01__testmultiplegenomes.RAST.CDS.198 or Lactobacillus_johnsonii_MAG_01__testmultiplegenomes.RAST.CDS.518 | -
GALTpts: Galactitol transport via PEP:Pyr PTS | galactitol [extracellular space] + Phosphoenolpyruvate [cytosol] -> Galactitol 1-phosphate [cytosol] + Pyruvate [cytosol] | several | - | Lactobacillus_johnsonii_MAG_01__testmultiplegenomes.RAST.CDS.198 or Lactobacillus_johnsonii_MAG_01__testmultiplegenomes.RAST.CDS.518 | -
GALabc: D-galactose transport via ABC system | ATP [cytosol] + D-Galactose [extracellular space] + Water [cytosol] -> ADP [cytosol] + D-Galactose [cytosol] + proton [cytosol] + hydrogenphosphate [cytosol] | several | 3.6.3.17 | - | -
GAMpts: D-glucosamine transport via PEP:Pyr PTS | D-Glucosamine [extracellular space] + Phosphoenolpyruvate [cytosol] -> D-Glucosamine 6-phosphate [cytosol] + Pyruvate [cytosol] | several | - | Lactobacillus_johnsonii_MAG_01__testmultiplegenomes.RAST.CDS.198 or Lactobacillus_johnsonii_MAG_01__testmultiplegenomes.RAST.CDS.518 | -
GBBTNabc: gbbtn[c] ABC transport | ATP [cytosol] + gamma-butyrobetaine [extracellular space] + Water [cytosol] -> ADP [cytosol] + gamma-butyrobetaine [cytosol] + proton [cytosol] + hydrogenphosphate [cytosol] | several | - | Lactobacillus_johnsonii_MAG_01__testmultiplegenomes.RAST.CDS.226 and Lactobacillus_johnsonii_MAG_01__testmultiplegenomes.RAST.CDS.225 and Lactobacillus_johnsonii_MAG_01__testmultiplegenomes.RAST.CDS.225 | -
GLCpts: D-glucose transport via PEP:Pyr PTS | D-glucose [extracellular space] + Phosphoenolpyruvate [cytosol] -> D-Glucose 6-phosphate [cytosol] + Pyruvate [cytosol] | several | - | (Lactobacillus_johnsonii_MAG_01__testmultiplegenomes.RAST.CDS.198 or Lactobacillus_johnsonii_MAG_01__testmultiplegenomes.RAST.CDS.518) or (Lactobacillus_johnsonii_MAG_01__testmultiplegenomes.RAST.CDS.517 or Lactobacillus_johnsonii_MAG_01__testmultiplegenomes.RAST.CDS.197) | -
GLNabc: L-glutamine transport via ABC system | ATP [cytosol] + L-glutamine [extracellular space] + Water [cytosol] -> ADP [cytosol] + L-glutamine [cytosol] + proton [cytosol] + hydrogenphosphate [cytosol] | several | 3.6.3.21 | (Lactobacillus_johnsonii_MAG_01__testmultiplegenomes.RAST.CDS.279 or Lactobacillus_johnsonii_MAG_01__testmultiplegenomes.RAST.CDS.844 or Lactobacillus_johnsonii_MAG_01__testmultiplegenomes.RAST.CDS.277) or Lactobacillus_johnsonii_MAG_01__testmultiplegenomes.RAST.CDS.275 | -
GLNt2r: L-glutamine reversible transport via proton symport | L-glutamine [extracellular space] + proton [extracellular space] <-> L-glutamine [cytosol] + proton [cytosol] | several | - | - | -
GLUt2r: L-glutamate transport via proton symport, reversible | L-glutamate [extracellular space] + proton [extracellular space] <-> L-glutamate [cytosol] + proton [cytosol] | several | - | - | -
GLYASNabc: Glycyl-L-asparagine transport via ABC system | ATP [cytosol] + Glycyl-L-asparagine [extracellular space] + Water [cytosol] -> ADP [cytosol] + Glycyl-L-asparagine [cytosol] + proton [cytosol] + hydrogenphosphate [cytosol] | several | - | Lactobacillus_johnsonii_MAG_01__testmultiplegenomes.RAST.CDS.208 | -
GLYASPabc: Glycyl-L-aspartate transport via ABC system | ATP [cytosol] + Glycyl-L-aspartate [extracellular space] + Water [cytosol] -> ADP [cytosol] + Glycyl-L-aspartate [cytosol] + proton [cytosol] + hydrogenphosphate [cytosol] | several | - | Lactobacillus_johnsonii_MAG_01__testmultiplegenomes.RAST.CDS.208 | -
GLYBabc: Glycine betaine transport via ABC system | ATP [cytosol] + glycine betaine [extracellular space] + Water [cytosol] -> ADP [cytosol] + glycine betaine [cytosol] + proton [cytosol] + hydrogenphosphate [cytosol] | several | - | Lactobacillus_johnsonii_MAG_01__testmultiplegenomes.RAST.CDS.226 or (Lactobacillus_johnsonii_MAG_01__testmultiplegenomes.RAST.CDS.225 and Lactobacillus_johnsonii_MAG_01__testmultiplegenomes.RAST.CDS.225 and Lactobacillus_johnsonii_MAG_01__testmultiplegenomes.RAST.CDS.226) | -
GLYCYSabc: Gly-Cys ABC transporter | ATP [cytosol] + Gly-Cys [extracellular space] + Water [cytosol] -> ADP [cytosol] + Gly-Cys [cytosol] + proton [cytosol] + hydrogenphosphate [cytosol] | several | - | Lactobacillus_johnsonii_MAG_01__testmultiplegenomes.RAST.CDS.208 | -
GLYCt: Glycerol Transport via Channel | Glycerol [cytosol] <-> Glycerol [extracellular space] | several | - | Lactobacillus_johnsonii_MAG_01__testmultiplegenomes.RAST.CDS.316 | -
GLYGLNabc: Glycyl-L-glutamine transport via ABC system | ATP [cytosol] + Glycyl-L-glutamine [extracellular space] + Water [cytosol] -> ADP [cytosol] + Glycyl-L-glutamine [cytosol] + proton [cytosol] + hydrogenphosphate [cytosol] | several | - | Lactobacillus_johnsonii_MAG_01__testmultiplegenomes.RAST.CDS.208 | -
GLYGLUabc: Glycyl-L-glutamate transport via ABC system | ATP [cytosol] + Glycyl-L-glutamate [extracellular space] + Water [cytosol] -> ADP [cytosol] + Glycyl-L-glutamate [cytosol] + proton [cytosol] + hydrogenphosphate [cytosol] | several | - | Lactobacillus_johnsonii_MAG_01__testmultiplegenomes.RAST.CDS.208 | -
GLYLEUPEPT1tc: Transport of Glycylleucine by the Apical Pept1 Amino Acid Transporters | Glycylleucine [extracellular space] + proton [extracellular space] -> Glycylleucine [cytosol] + proton [cytosol] | several | - | Lactobacillus_johnsonii_MAG_01__testmultiplegenomes.RAST.CDS.208 | -
GLYMETabc: Glycyl-L-methionine transport via ABC system | ATP [cytosol] + Glycyl-L-methionine [extracellular space] + Water [cytosol] -> ADP [cytosol] + Glycyl-L-methionine [cytosol] + proton [cytosol] + hydrogenphosphate [cytosol] | several | - | Lactobacillus_johnsonii_MAG_01__testmultiplegenomes.RAST.CDS.208 | -
GLYPHEabc: Glycyl-L-phenylalanine transport via ABC system | ATP [cytosol] + Glycylphenylalanine [extracellular space] + Water [cytosol] -> ADP [cytosol] + Glycylphenylalanine [cytosol] + proton [cytosol] + hydrogenphosphate [cytosol] | several | - | Lactobacillus_johnsonii_MAG_01__testmultiplegenomes.RAST.CDS.208 | -
GLYPROabc: Glycyl-L-proline transport via ABC system | ATP [cytosol] + Glycylproline [extracellular space] + Water [cytosol] -> ADP [cytosol] + Glycylproline [cytosol] + proton [cytosol] + hydrogenphosphate [cytosol] | several | - | Lactobacillus_johnsonii_MAG_01__testmultiplegenomes.RAST.CDS.208 | -
GLYTYRabc: Glycyl-L-tyrosine transport via ABC system | ATP [cytosol] + Glycyl-L-tyrosine [extracellular space] + Water [cytosol] -> ADP [cytosol] + Glycyl-L-tyrosine [cytosol] + proton [cytosol] + hydrogenphosphate [cytosol] | several | - | Lactobacillus_johnsonii_MAG_01__testmultiplegenomes.RAST.CDS.208 | -
GLYt2r: Glycine Reversible Transport via Proton Symport | Glycine [extracellular space] + proton [extracellular space] <-> Glycine [cytosol] + proton [cytosol] | several | - | Lactobacillus_johnsonii_MAG_01__testmultiplegenomes.RAST.CDS.775 | -
GSNt2: guanosine transport in via proton symport | Guanosine [extracellular space] + proton [extracellular space] -> Guanosine [cytosol] + proton [cytosol] | several | - | - | -
GTPti: Nucleoside transport (GTP) irreversible | GTP [extracellular space] -> GTP [cytosol] | several | - | - | -
H2Ot: H2O Transport via Diffusion | Water [extracellular space] <-> Water [cytosol] | several | - | - | -
H2td: hydrogen transport | Hydrogen [cytosol] <-> Hydrogen [extracellular space] | several | - | - | -
HEMEti: Heme transport via ABC system | ATP [cytosol] + Water [cytosol] + Protoheme [extracellular space] -> ADP [cytosol] + proton [cytosol] + Protoheme [cytosol] + hydrogenphosphate [cytosol] | several | 3.6.3.41 | - | -
HG2abc: Mercury (Hg+2) ABC transporter | ATP [cytosol] + Water [cytosol] + Hg2+ [cytosol] -> ADP [cytosol] + proton [cytosol] + Hg2+ [extracellular space] + hydrogenphosphate [cytosol] | several | - | Lactobacillus_johnsonii_MAG_01__testmultiplegenomes.RAST.CDS.429 | -
HISt2r: L-histidine reversible transport via proton symport | proton [extracellular space] + L-histidine [extracellular space] <-> proton [cytosol] + L-histidine [cytosol] | several | - | - | -
ILEt2r: L-isoleucine reversible transport via proton symport | proton [extracellular space] + L-isoleucine [extracellular space] <-> proton [cytosol] + L-isoleucine [cytosol] | several | - | - | -
LEUt2r: L-leucine reversible transport via proton symport | proton [extracellular space] + L-leucine [extracellular space] <-> proton [cytosol] + L-leucine [cytosol] | several | - | - | -
LYSt3r: L-lysine transport out via proton antiport reversible | proton [extracellular space] + L-lysine [cytosol] <-> proton [cytosol] + L-lysine [extracellular space] | several | - | - | -
MALTpts: maltose transport via PEP:Pyr PTS | Maltose [extracellular space] + Phosphoenolpyruvate [cytosol] -> Maltose 6-phosphate [cytosol] + Pyruvate [cytosol] | several | - | Lactobacillus_johnsonii_MAG_01__testmultiplegenomes.RAST.CDS.198 or Lactobacillus_johnsonii_MAG_01__testmultiplegenomes.RAST.CDS.518 | -
MANpts: D-mannose transport via PEP:Pyr PTS | D-Mannose [extracellular space] + Phosphoenolpyruvate [cytosol] -> D-Mannose 6-phosphate [cytosol] + Pyruvate [cytosol] | several | - | (Lactobacillus_johnsonii_MAG_01__testmultiplegenomes.RAST.CDS.333 or Lactobacillus_johnsonii_MAG_01__testmultiplegenomes.RAST.CDS.332 or Lactobacillus_johnsonii_MAG_01__testmultiplegenomes.RAST.CDS.331) or (Lactobacillus_johnsonii_MAG_01__testmultiplegenomes.RAST.CDS.198 or Lactobacillus_johnsonii_MAG_01__testmultiplegenomes.RAST.CDS.518) | -
MEOHt2: Methanol Diffusion | methanol [extracellular space] <-> methanol [cytosol] | several | - | - | -
METALAabc: L-methionyl-L-alanine transport via ABC system | ATP [cytosol] + Water [cytosol] + L-methionyl-L-alanine [extracellular space] -> ADP [cytosol] + proton [cytosol] + L-methionyl-L-alanine [cytosol] + hydrogenphosphate [cytosol] | several | - | Lactobacillus_johnsonii_MAG_01__testmultiplegenomes.RAST.CDS.208 | -
METt2r: L-methionine reversible transport via proton symport | proton [extracellular space] + L-methionine [extracellular space] <-> proton [cytosol] + L-methionine [cytosol] | several | - | - | -
MG2abc: magnesium transport via ABC system | ATP [cytosol] + Water [cytosol] + magnesium [extracellular space] -> ADP [cytosol] + proton [cytosol] + magnesium [cytosol] + hydrogenphosphate [cytosol] | several | 3.6.3.2 | - | -
MK8t: Menaquinone Secretion/ Uptake (Menaquinone 8) | Menaquinone 8 [cytosol] <-> Menaquinone 8 [extracellular space] | several | - | - | -
MNLpts: mannitol transport via PEP:Pyr PTS | D-Mannitol [extracellular space] + Phosphoenolpyruvate [cytosol] -> D-Mannitol 1-phosphate [cytosol] + Pyruvate [cytosol] | several | - | Lactobacillus_johnsonii_MAG_01__testmultiplegenomes.RAST.CDS.198 or Lactobacillus_johnsonii_MAG_01__testmultiplegenomes.RAST.CDS.518 | -
MNt2: manganese transport in via proton symport | proton [extracellular space] + Mn2+ [extracellular space] -> proton [cytosol] + Mn2+ [cytosol] | several | - | - | -
NACUP: Uptake of Nicotinic Acid | Nicotinate [extracellular space] -> Nicotinate [cytosol] | several | - | - | -
NAt3_1: Sodium Proton Antiporter (H:Na Is 1:1) | proton [extracellular space] + Sodium [cytosol] <-> proton [cytosol] + Sodium [extracellular space] | several | - | Lactobacillus_johnsonii_MAG_01__testmultiplegenomes.RAST.CDS.215 or (Lactobacillus_johnsonii_MAG_01__testmultiplegenomes.RAST.CDS.505 or Lactobacillus_johnsonii_MAG_01__testmultiplegenomes.RAST.CDS.79) | -
NH4tb: Transport of Ammonium ion | Ammonium [extracellular space] <-> Ammonium [cytosol] | several | - | - | -
O2t5i: O2 transport in via diffusion | O2 [extracellular space] -> O2 [cytosol] | several | - | - | -
PBt: Lead (Pb+2) ABC transporter | ATP [cytosol] + Water [cytosol] + Lead [cytosol] -> ADP [cytosol] + proton [cytosol] + Lead [extracellular space] + hydrogenphosphate [cytosol] | several | - | Lactobacillus_johnsonii_MAG_01__testmultiplegenomes.RAST.CDS.429 | -
PHEt2r: L-phenylalanine reversible transport via proton symport | proton [extracellular space] + L-phenylalanine [extracellular space] <-> proton [cytosol] + L-phenylalanine [cytosol] | several | - | - | -
PIabc: phosphate transport via ABC system | ATP [cytosol] + Water [cytosol] + hydrogenphosphate [extracellular space] -> ADP [cytosol] + proton [cytosol] + 2 hydrogenphosphate [cytosol] | several | 3.6.3.27 | Lactobacillus_johnsonii_MAG_01__testmultiplegenomes.RAST.CDS.259 or Lactobacillus_johnsonii_MAG_01__testmultiplegenomes.RAST.CDS.258 or (Lactobacillus_johnsonii_MAG_01__testmultiplegenomes.RAST.CDS.256 or Lactobacillus_johnsonii_MAG_01__testmultiplegenomes.RAST.CDS.255) or (Lactobacillus_johnsonii_MAG_01__testmultiplegenomes.RAST.CDS.43 or Lactobacillus_johnsonii_MAG_01__testmultiplegenomes.RAST.CDS.796) or Lactobacillus_johnsonii_MAG_01__testmultiplegenomes.RAST.CDS.257 | -
PNTOabc: Pantothenate transport via ECF transporter | ATP [cytosol] + Water [cytosol] + (R)-Pantothenate [extracellular space] -> ADP [cytosol] + proton [cytosol] + hydrogenphosphate [cytosol] + (R)-Pantothenate [cytosol] | several | - | - | -
PNTOt2: Pantothenate reversible transport via proton symport | proton [extracellular space] + (R)-Pantothenate [extracellular space] <-> proton [cytosol] + (R)-Pantothenate [cytosol] | several | - | - | -
PROt2r: L-Proline Reversible Transport via Proton Symport | proton [extracellular space] + L-proline [extracellular space] <-> proton [cytosol] + L-proline [cytosol] | several | - | - | -
PTRCabc: Putrescine-ABC transport | ATP [cytosol] + Water [cytosol] + Putrescine [extracellular space] -> ADP [cytosol] + proton [cytosol] + hydrogenphosphate [cytosol] + Putrescine [cytosol] | several | 3.6.3.31 | Lactobacillus_johnsonii_MAG_01__testmultiplegenomes.RAST.CDS.586 or Lactobacillus_johnsonii_MAG_01__testmultiplegenomes.RAST.CDS.587 or Lactobacillus_johnsonii_MAG_01__testmultiplegenomes.RAST.CDS.584 or Lactobacillus_johnsonii_MAG_01__testmultiplegenomes.RAST.CDS.585 | -
PTRCt2: putrescine transport in via proton symport | proton [extracellular space] + Putrescine [extracellular space] -> proton [cytosol] + Putrescine [cytosol] | several | - | - | -
PYDXtr: Transport of Pyridoxal | Pyridoxal [extracellular space] <-> Pyridoxal [cytosol] | several | - | - | -
Q8abc: Ubiquinone-8 uptake via ABC transporter | ATP [cytosol] + Water [cytosol] + Ubiquinone-8 [extracellular space] -> ADP [cytosol] + proton [cytosol] + hydrogenphosphate [cytosol] + Ubiquinone-8 [cytosol] | several | - | - | -
RIBFLVt2r: riboflavin transport in via proton symport reversible | proton [extracellular space] + Riboflavin [extracellular space] <-> proton [cytosol] + Riboflavin [cytosol] | several | - | - | -
SALCpts: salicin transport via PEP:Pyr PTS | Phosphoenolpyruvate [cytosol] + Salicin [extracellular space] -> Pyruvate [cytosol] + Salicin 6-phosphate [cytosol] | several | - | Lactobacillus_johnsonii_MAG_01__testmultiplegenomes.RAST.CDS.198 or Lactobacillus_johnsonii_MAG_01__testmultiplegenomes.RAST.CDS.518 | -
SBTpts: D sorbitol transport via PEPPyr PTS | Phosphoenolpyruvate [cytosol] + D-glucitol [extracellular space] -> Pyruvate [cytosol] + D-Sorbitol 6-phosphate [cytosol] | several | - | Lactobacillus_johnsonii_MAG_01__testmultiplegenomes.RAST.CDS.530 or (Lactobacillus_johnsonii_MAG_01__testmultiplegenomes.RAST.CDS.198 or Lactobacillus_johnsonii_MAG_01__testmultiplegenomes.RAST.CDS.518) | -
SERt2r: L-serine reversible transport via proton symport | proton [extracellular space] + L-serine [extracellular space] <-> proton [cytosol] + L-serine [cytosol] | several | - | Lactobacillus_johnsonii_MAG_01__testmultiplegenomes.RAST.CDS.775 | -
SHEMEabc: Siroheme transport via ABC system | ATP [cytosol] + Water [cytosol] + Siroheme [extracellular space] -> ADP [cytosol] + proton [cytosol] + hydrogenphosphate [cytosol] + Siroheme [cytosol] | several | - | - | -
SO4t2: sulfate transport in via proton symport | proton [extracellular space] + sulfate [extracellular space] <-> proton [cytosol] + sulfate [cytosol] | several | - | - | -
STYSabc: stachyose transport via ABC system (import) | ATP [cytosol] + Water [cytosol] + Stachyose [extracellular space] -> ADP [cytosol] + proton [cytosol] + hydrogenphosphate [cytosol] + Stachyose [cytosol] | several | - | - | -
STYSt2: Stachyose transport in via proton symport | proton [extracellular space] + Stachyose [extracellular space] <-> proton [cytosol] + Stachyose [cytosol] | several | - | - | -
SUCCt: Succinate transport via diffusion | Succinate [cytosol] <-> Succinate [extracellular space] | several | - | - | -
SUCpts: sucrose transport via PEP:Pyr PTS | Phosphoenolpyruvate [cytosol] + Sucrose [extracellular space] -> Pyruvate [cytosol] + Sucrose 6-phosphate [cytosol] | several | - | Lactobacillus_johnsonii_MAG_01__testmultiplegenomes.RAST.CDS.198 or Lactobacillus_johnsonii_MAG_01__testmultiplegenomes.RAST.CDS.518 | -
THMt3: Thiamine Transport in via Proton Antiport | proton [cytosol] + Thiamin [extracellular space] <-> proton [extracellular space] + Thiamin [cytosol] | several | - | - | -
THRt2r: L-threonine reversible transport via proton symport | proton [extracellular space] + L-threonine [extracellular space] <-> proton [cytosol] + L-threonine [cytosol] | several | - | - | -
THYMDt: Thymidine transport reversible | Thymidine [extracellular space] <-> Thymidine [cytosol] | several | - | - | -
TREpts: trehalose transport via PEP:Pyr PTS | Phosphoenolpyruvate [cytosol] + Trehalose [extracellular space] -> Pyruvate [cytosol] + alpha,alpha-Trehalose 6-phosphate [cytosol] | several | 2.7.1.69 | Lactobacillus_johnsonii_MAG_01__testmultiplegenomes.RAST.CDS.518 or Lactobacillus_johnsonii_MAG_01__testmultiplegenomes.RAST.CDS.198 | -
TRPt2r: L-tryptophan reversible transport via proton symport | proton [extracellular space] + L-tryptophan [extracellular space] <-> proton [cytosol] + L-tryptophan [cytosol] | several | - | - | -
TTDCAt2: Tetradecanoate transport via proton symport | proton [extracellular space] + tetradecanoate (n-C14:0) [extracellular space] -> proton [cytosol] + tetradecanoate (n-C14:0) [cytosol] | several | - | - | -
TTDCAtr: Tetradecanoate (Transport) | tetradecanoate (n-C14:0) [extracellular space] <-> tetradecanoate (n-C14:0) [cytosol] | several | - | - | -
TYRt2r: L-tyrosine reversible transport via proton symport | proton [extracellular space] + L-tyrosine [extracellular space] <-> proton [cytosol] + L-tyrosine [cytosol] | several | - | - | -
URAt2r: uracil transport in via proton symport reversible | proton [extracellular space] + uracil [extracellular space] <-> proton [cytosol] + uracil [cytosol] | several | - | Lactobacillus_johnsonii_MAG_01__testmultiplegenomes.RAST.CDS.306 or Lactobacillus_johnsonii_MAG_01__testmultiplegenomes.RAST.CDS.306 | -
VALt2r: L-valine reversible transport via proton symport | proton [extracellular space] + L-valine [extracellular space] <-> proton [cytosol] + L-valine [cytosol] | several | - | - | -
Cuabc: Copper transport via ABC system | ATP [cytosol] + Cu2+ [extracellular space] + Water [cytosol] -> ADP [cytosol] + Cu2+ [cytosol] + proton [cytosol] + hydrogenphosphate [cytosol] | several | 3.6.3.4 | Lactobacillus_johnsonii_MAG_01__testmultiplegenomes.RAST.CDS.429 | -
Cut1: Copper export via ATPase | ATP [cytosol] + Cu2+ [cytosol] + Water [cytosol] -> ADP [cytosol] + Cu2+ [extracellular space] + proton [cytosol] + hydrogenphosphate [cytosol] | several | 3.6.3, 3.6.3.4 | Lactobacillus_johnsonii_MAG_01__testmultiplegenomes.RAST.CDS.429 | -
SPMDabc: spermidine transport via ABC system | ATP [cytosol] + Water [cytosol] + Spermidine [extracellular space] -> ADP [cytosol] + proton [cytosol] + hydrogenphosphate [cytosol] + Spermidine [cytosol] | several | 3.6.3.31 | Lactobacillus_johnsonii_MAG_01__testmultiplegenomes.RAST.CDS.586 or Lactobacillus_johnsonii_MAG_01__testmultiplegenomes.RAST.CDS.587 or Lactobacillus_johnsonii_MAG_01__testmultiplegenomes.RAST.CDS.584 or Lactobacillus_johnsonii_MAG_01__testmultiplegenomes.RAST.CDS.585 | -
SPMDt3: spermidine transport out via proton antiport | proton [extracellular space] + Spermidine [cytosol] -> proton [cytosol] + Spermidine [extracellular space] | several | - | - | -

Genes: Lactobacillus_johnsonii_MAG_01__testmultiplegenomes.RAST.CDS.198, Lactobacillus_johnsonii_MAG_01__testmultiplegenomes.RAST.CDS.518, Lactobacillus_johnsonii_MAG_01__testmultiplegenomes.RAST.CDS.208, Lactobacillus_johnsonii_MAG_01__testmultiplegenomes.RAST.CDS.226, Lactobacillus_johnsonii_MAG_01__testmultiplegenomes.RAST.CDS.225, Lactobacillus_johnsonii_MAG_01__testmultiplegenomes.RAST.CDS.2, Lactobacillus_johnsonii_MAG_01__testmultiplegenomes.RAST.CDS.429, Lactobacillus_johnsonii_MAG_01__testmultiplegenomes.RAST.CDS.857, Lactobacillus_johnsonii_MAG_01__testmultiplegenomes.RAST.CDS.234, Lactobacillus_johnsonii_MAG_01__testmultiplegenomes.RAST.CDS.775, Lactobacillus_johnsonii_MAG_01__testmultiplegenomes.RAST.CDS.517, Lactobacillus_johnsonii_MAG_01__testmultiplegenomes.RAST.CDS.197, Lactobacillus_johnsonii_MAG_01__testmultiplegenomes.RAST.CDS.279, Lactobacillus_johnsonii_MAG_01__testmultiplegenomes.RAST.CDS.844, Lactobacillus_johnsonii_MAG_01__testmultiplegenomes.RAST.CDS.277, Lactobacillus_johnsonii_MAG_01__testmultiplegenomes.RAST.CDS.275, Lactobacillus_johnsonii_MAG_01__testmultiplegenomes.RAST.CDS.316, Lactobacillus_johnsonii_MAG_01__testmultiplegenomes.RAST.CDS.333, Lactobacillus_johnsonii_MAG_01__testmultiplegenomes.RAST.CDS.332, Lactobacillus_johnsonii_MAG_01__testmultiplegenomes.RAST.CDS.331, Lactobacillus_johnsonii_MAG_01__testmultiplegenomes.RAST.CDS.215, Lactobacillus_johnsonii_MAG_01__testmultiplegenomes.RAST.CDS.505, Lactobacillus_johnsonii_MAG_01__testmultiplegenomes.RAST.CDS.79, Lactobacillus_johnsonii_MAG_01__testmultiplegenomes.RAST.CDS.259, Lactobacillus_johnsonii_MAG_01__testmultiplegenomes.RAST.CDS.258, Lactobacillus_johnsonii_MAG_01__testmultiplegenomes.RAST.CDS.256, Lactobacillus_johnsonii_MAG_01__testmultiplegenomes.RAST.CDS.255, Lactobacillus_johnsonii_MAG_01__testmultiplegenomes.RAST.CDS.43, Lactobacillus_johnsonii_MAG_01__testmultiplegenomes.RAST.CDS.796, Lactobacillus_johnsonii_MAG_01__testmultiplegenomes.RAST.CDS.257, Lactobacillus_johnsonii_MAG_01__testmultiplegenomes.RAST.CDS.586, Lactobacillus_johnsonii_MAG_01__testmultiplegenomes.RAST.CDS.587, Lactobacillus_johnsonii_MAG_01__testmultiplegenomes.RAST.CDS.584, Lactobacillus_johnsonii_MAG_01__testmultiplegenomes.RAST.CDS.585, Lactobacillus_johnsonii_MAG_01__testmultiplegenomes.RAST.CDS.530, Lactobacillus_johnsonii_MAG_01__testmultiplegenomes.RAST.CDS.306, Lactobacillus_johnsonii_MAG_01__testmultiplegenomes.RAST.CDS.597, Lactobacillus_johnsonii_MAG_01__testmultiplegenomes.RAST.CDS.252